823.0 (lanl/friendlyNets): Lipopolysaccharide biosynthesis
Organism: Parabacteroides distasonis
20 reactions and 16 genes.
The model file names no subsystems; reactions are grouped by the subsystem or pathway that their identifiers have in BiGG, VMH, KEGG or MetaCyc, so a group may be only a fragment of its pathway.

reaction | equation | compartment | EC | gene rule | PMID
phosphoenolpyruvate:D-arabinose-5-phosphate C-(1-carboxyvinyl)transferase (phosphate-hydrolysing, 2-carboxy-2-oxoethyl-forming) | H2O + Phosphoenolpyruvate + D-Arabinose5-phosphate -> 3-Deoxy-D-manno-octulosonate8-phosphate + Phosphate | cytosol | 2.5.1.55, 4.1.2.16 | QIX66166.1 | -
3-Deoxy-D-manno-octulosonate-8-phosphate 8-phosphohydrolase | H2O + 3-Deoxy-D-manno-octulosonate8-phosphate -> KDO + Phosphate | cytosol | 3.1.3.45 | QIX66061.1 | -
CTP:3-deoxy-D-manno-octulosonate cytidylyltransferase | CTP + KDO -> CMP-KDO + PPi + H+ | cytosol | 2.7.7.38 | QIX67649.1 | -
CMP-3-deoxy-D-manno-oct-2-ulosonate:(KDO)-lipid IVA 3-deoxy-D-manno-oct-2-ulosonate transferase | KDO-lipid IV(A) + CMP-KDO <-> CMP + H+ + kdo2-lipid iva | cytosol | 2.4.99.13 | QIX64294.1 | -
Endotoxin Synthesis (lauroyl transferase) | kdo2-lipid iva + Dodecanoyl-ACP -> Lauroyl-KDO2-lipid IV(A) + ACP | cytosol | 2.3.1.-, 2.3.1.241 | QIX65933.1 | -
Endotoxin Synthesis (myristoyl transferase) | Lauroyl-KDO2-lipid IV(A) + Myristoyl-ACP -> kdo2-lipid a + ACP | cytosol | 2.3.1.- | - | -
CMP-3-deoxy-D-manno-oct-2-ulosonate:lipid IVA 3-deoxy-D-manno-oct-2-ulosonate transferase | CMP-KDO + Lipid IV(A) <-> CMP + H+ + KDO-lipid IV(A) | cytosol | 2.4.99.12 | QIX64294.1 | -
D-glycero-beta-D-manno-heptose-7-phosphate aldose-ketose-isomerase | Sedoheptulose7-phosphate <-> D-Glycero-D-manno-heptose7-phosphate | cytosol | 5.3.1.28 | QIX66197.1 | -
ATP:D-glycero-beta-D-manno-heptose 7-phosphate 1-phosphotransferase | ATP + D-Glycero-D-manno-heptose7-phosphate -> D-Glycero-D-manno-heptose1-7-bisphosphate + ADP + H+ | cytosol | 2.7.1.167 | - | -
D-glycero-beta-D-manno-heptose 1,7-bisphosphate 7-phosphohydrolase | H2O + D-Glycero-D-manno-heptose1-7-bisphosphate -> D-Glycero-D-manno-heptose1-phosphate + Phosphate | cytosol | 3.1.3.82 | - | -
ATP:D-glycero-beta-D-manno-heptose 1-phosphate adenylyltransferase | ATP + D-Glycero-D-manno-heptose1-phosphate -> ADP-D-glycero-D-manno-heptose + PPi | cytosol | 2.7.7.70 | - | -
ADP-D-glycero-D-manno-heptose 6-epimerase | ADP-D-glycero-D-manno-heptose -> ADP-L-glycero-D-manno-heptose | cytosol | 5.1.3.20 | - | -
(R)-3-Hydroxytetradecanoly-[acyl-carrier-protein]:UDP-N-acetyl-glucosamine 3-O-(3-hydroxytetradecanoyl)transferase | UDP-N-acetylglucosamine + H+ + HMA -> UDP-3-O-(beta-hydroxymyristoyl)-N-acetylglucosamine + ACP | cytosol | 2.3.1.129 | QIX64047.1 or QIX63705.1 or QIX65595.1 or QIX64817.1 | -
UDP-3-O-[(3R)-3-hydroxymyristoyl]-N-acetylglucosamine amidohydrolase | UDP-3-O-(beta-hydroxymyristoyl)-N-acetylglucosamine + H2O <-> Acetate + UDP-3-O-(beta-hydroxymyristoyl)-D-glucosamine | cytosol | 3.5.1.108 | QIX64046.1 | -
(3R)-3-hydroxymyristoyl-[acyl-carrier protein]:UDP-3-O-[(3R)-3-hydroxymyristoyl]-alpha-D-glucosamine N-acetyltransferase | UDP-3-O-(beta-hydroxymyristoyl)-D-glucosamine + HMA -> UDP-2,3-bis(3-hydroxytetradecanoyl)glucosamine + ACP | cytosol | 2.3.1.191 | QIX64045.1 | -
UDP-2,3-bis(3-hydroxytetradecanoyl)glucosamine:2,3-bis-(3-hydroxytetradecanoyl)-alpha-D-glucosaminyl-1-phosphate 2,3-bis(3-hydroxytetradecanoyl)-glucosaminyltransferase | UDP-2,3-bis(3-hydroxytetradecanoyl)glucosamine + Lipid X <-> UDP + Lipid A disaccharide | cytosol | 2.4.1.182 | QIX64622.1 | -
ATP:2,3,2',3'-tetrakis(3-hydroxytetradecanoyl)-D-glucosaminyl-beta-D-1,6-glucosaminyl-alpha-phosphate 4-O'-phosphotransferase | Lipid A disaccharide + ATP -> Lipid IV(A) + ADP + H+ | cytosol | 2.7.1.130 | QIX65876.1 | -
UDP-2,3-bis[(3R)-3-hydroxymyristoyl]-alpha-D-glucosamine 2,3-bis[(3R)-3-hydroxymyristoyl]-beta-D-glucosaminyl 1-phosphate phosphohydrolase | H2O + UDP-2,3-bis(3-hydroxytetradecanoyl)glucosamine -> 2 H+ + UMP + Lipid X | cytosol | 3.6.1.54 | QIX64582.1 | -
D-glycero-alpha-D-manno-heptose 7-phosphate aldose-ketose-isomerase | Sedoheptulose7-phosphate <-> (5R)-5-[(1R)-1-hydroxy-2-(phosphonatooxy)ethyl]-alpha-D-lyxopyranose | cytosol | 5.3.1.28 | QIX66197.1 | -
ATP:D-glycero-alpha-D-manno-heptose 7-phosphate 1-phosphotransferase | ATP + (5R)-5-[(1R)-1-hydroxy-2-(phosphonatooxy)ethyl]-alpha-D-lyxopyranose -> (5R)-5-[(1R)-1-hydroxy-2-(phosphonatooxy)ethyl]-1-O-phosphonato-alpha-D-lyxopyranose + ADP + H+ | cytosol | 2.7.1.168 | QIX66196.1 | -

Genes: QIX65876.1, QIX66166.1, QIX66061.1, QIX64622.1, QIX64045.1, QIX66197.1, QIX64046.1, QIX67649.1, QIX65933.1, QIX64294.1, QIX64047.1, QIX63705.1, QIX65595.1, QIX64817.1, QIX64582.1, QIX66196.1